A KEGG organism pathway
Organism: Planococcus glaciei CNCTC7660
The steps and any description are KEGG's general ones. This genome's genes are matched to them by orthology.
Only part of this genome's gene assignments is listed here.

[Reaction sequence 1 (genes listed for only part of it)]
Step 1: Glycine + Lipoylprotein => [Protein]-S8-aminomethyldihydrolipoyllysine + CO2. Reaction R03425.
Step 2: [Protein]-S8-aminomethyldihydrolipoyllysine + Tetrahydrofolate <=> Dihydrolipoylprotein + 5,10-Methylenetetrahydrofolate + Ammonia (R04125, EC 2.1.2.10). Catalysed by glycine cleavage system T protein (aminomethyltransferase): gcvT (HF394_15415).
Step 3: Dihydrolipoylprotein => Lipoylprotein. Dihydrolipoylprotein + NAD+ <=> Lipoylprotein + NADH + H+ (R03815, EC 1.8.1.4). Catalysed by dihydrolipoyl dehydrogenase: lpdA (HF394_00820), lpdA (HF394_15565).
Step 4: From the substrate of step 2: Glycine + Tetrahydrofolate => Ammonia + 5,10-Methylenetetrahydrofolate. Glycine + Tetrahydrofolate + NAD+ <=> 5,10-Methylenetetrahydrofolate + Ammonia + CO2 + NADH + H+ (R01221, EC 1.4.1.27). Catalysed by dihydrolipoyl dehydrogenase: lpdA; glycine cleavage system T protein (aminomethyltransferase): gcvT.

[Further reactions]
- Sarcosine => Glycine. Sarcosine + H2O + Oxygen <=> Glycine + Formaldehyde + Hydrogen peroxide (R00610, EC 1.5.3.1). Catalysed by sarcosine oxidase: solA (HF394_06715).
- L-Serine => Pyruvate. L-Serine <=> Pyruvate + Ammonia (R00220, EC 4.3.1.19). Catalysed by threonine dehydratase: ilvA (HF394_11530).
- L-Threonine => 2-Oxobutanoate. L-Threonine <=> 2-Oxobutanoate + Ammonia (R00996, EC 4.3.1.19). Catalysed by threonine dehydratase: ilvA.

Name of this pathway: Glycine, serine and threonine metabolism - Planococcus glaciei CNCTC7660
KEGG pathway pgla00260
Class: Metabolism > Amino acid metabolism
